Purine catabolism in Streptococcus mutans TCI 116
Subsystem of AGORA2 Streptococcus mutans TCI 116, a genome-scale metabolic model of Streptococcus mutans TCI 116, version 2.01. It holds 17 reactions and 20 genes.

- 5-amino-1-(5-phospho-D-ribosyl)imidazole-4-carboxylate + H+ → 5-amino-1-(5-phospho-D-ribosyl)imidazole + CO2 in the cytosol. 5aizc decarboxylase (EC 4.1.1.21), encoded by (K5W_RS0100260 and K5W_RS0100255) or K5W_RS0100260 or K5W_RS0100255.
- 5-Hydroxyisourate + H2O ⇌ 5-Hydroxy-2-oxo-4-ureido-2,5-dihydro-1H-imidazole-5-carboxylate + H+ in the cytosol. 5-Hydroxyisourate amidohydrolase, encoded by WP_002268592.1 or K5W_RS0105485.
- Adenosine + H2O + H+ → Inosine + Ammonium in the cytosol. Adenosine Deaminase (EC 3.5.4.4), encoded by K5W_RS0105880 or WP_002267283.1.
- Inosine + phosphate ⇌ Hypoxanthine + alpha-D-Ribose 1-phosphate in the cytosol. Purine-Nucleoside Phosphorylase (Inosine) (EC 2.4.2.1, 2.4.2.15), encoded by (K5W_RS0105555 or K5W_RS0105565) or (WP_002263213.1 or WP_002279583.1 or deoD).
- Deoxyinosine + phosphate ⇌ 2-Deoxy-D-ribose 1-phosphate + Hypoxanthine in the cytosol. Purine-Nucleoside Phosphorylase (Deoxyinosine) (EC 2.4.2.1, 2.4.2.4), encoded by (K5W_RS0105555 or K5W_RS0105565) or (WP_002279583.1 or WP_002263213.1 or deoD).
- 2-deoxyadenosine + phosphate ⇌ 2-Deoxy-D-ribose 1-phosphate + Adenine in the cytosol. Purine-Nucleoside Phosphorylase (Deoxyadenosine) (EC 2.4.2.1), encoded by (K5W_RS0105565 or K5W_RS0105555) or (WP_002263213.1 or WP_002279583.1 or deoD).
- Deoxyguanosine + phosphate ⇌ 2-Deoxy-D-ribose 1-phosphate + Guanine in the cytosol. Purine-Nucleoside Phosphorylase (Deoxyguanosine) (EC 2.4.2.1, 2.4.2.4), encoded by (K5W_RS0105565 or K5W_RS0105555) or (WP_002263213.1 or deoD or WP_002279583.1).
- Guanine + H2O + H+ → Ammonium + Xanthine in the cytosol. Guanine Deaminase (EC 3.5.4.3), encoded by K5W_RS0105880 or WP_002267283.1.
- H2O + Xanthine ⇌ 5-Ureido-4-imidazole carboxylate + H+ in the cytosol. Xanthine hydrolysis, encoded by K5W_RS0105510.
- 5-Ureido-4-imidazole carboxylate + H2O + 2 H+ ⇌ 4-Amino-5-imidazolecarboxylic acid + CO2 + Ammonium in the cytosol. 5-Ureido-4-imidazole carboxylate hydrolase, encoded by K5W_RS0101110 or WP_002262731.1.
- Diphosphate + Xanthosine 5-phosphate ⇌ 5-Phospho-alpha-D-ribose 1-diphosphate + Xanthine in the cytosol. Xanthine phosphoribosyltransferase, reversible (EC 2.4.2.22, 2.4.2.8), encoded by K5W_RS0100060 or hpt.
- Guanosine + phosphate ⇌ Guanine + alpha-D-Ribose 1-phosphate in the cytosol. Purine-Nucleoside Phosphorylase (Guanosine) (EC 2.4.2.1, 2.4.2.15), encoded by (K5W_RS0105555 or K5W_RS0105565) or (WP_002279583.1 or WP_002263213.1 or deoD).
- Nebularine + phosphate ⇌ Purine + alpha-D-Ribose 1-phosphate in the cytosol. Purine nucleoside:orthophosphate ribosyltransferase, encoded by WP_002279583.1 or WP_002263213.1 or deoD.
- phosphate + Urate-3-ribonucleoside ⇌ alpha-D-Ribose 1-phosphate + Urate in the cytosol. Urate-3-ribonucleoside:orthophosphate D-ribosyltransferase, encoded by WP_002262219.1 or K5W_RS0105065.
- N-Formimidoylglycine ⇌ 4-Imidazolone + H2O + H+ in the cytosol. N-Formiminoglycine hydroxylase, encoded by K5W_RS0105510.
- H2O + IMP → Inosine + phosphate in the cytosol. 5-Nucleotidase (IMP) (EC 3.1.3.5, 3.1.3.99), encoded by WP_032537016.1 or K5W_RS0105480.
- H2O + Ureidoglycine ⇌ Ammonium + (-)-Ureidoglycolate in the cytosol. Ureidoglycine aminohydrolase (EC 3.5.3.26), encoded by WP_002262731.1 or K5W_RS0101110.

Genes: K5W_RS0100260, K5W_RS0100255, WP_002268592.1, K5W_RS0105485, K5W_RS0105880, WP_002267283.1, K5W_RS0105510, WP_032537016.1, K5W_RS0105480, WP_002279583.1, WP_002263213.1, deoD, K5W_RS0105565, K5W_RS0105555, K5W_RS0101110, WP_002262731.1, WP_002262219.1, K5W_RS0105065, K5W_RS0100060, hpt